One subsystem of Phenylobacterium-zucineum (paromita98/RECONSTRUCTION-OF-GENOME-SCALE-METABOLIC-MODEL), a genome-scale metabolic model of Phenylobacterium zucineum: 19 reactions and 4 genes.

reaction | equation | compartment | EC | gene rule | PMID
ATP:2'-deoxy-5-hydroxymethylcytidine-5'-diphosphate phosphotransferase | ATP + 2'-Deoxy-5-hydroxymethylcytidine-5'-diphosphate ⇌ ADP + 2'-Deoxy-5-hydroxymethylcytidine-5'-triphosphate | cytosol | 2.7.4.6 | NC_011144_1_2038278_2037862 | -
ATP:UDP phosphotransferase | ATP + UDP ⇌ ADP + UTP | cytosol | 2.7.4.6 | NC_011144_1_2038278_2037862 | -
ATP:GDP phosphotransferase | ATP + GDP ⇌ ADP + GTP | cytosol | 2.7.4.6 | NC_011144_1_2038278_2037862 | -
ATP:nucleoside-diphosphate phosphotransferase | ATP + NDP ⇌ ADP + NTP | cytosol | 2.7.4.6 | NC_011144_1_2038278_2037862 | -
ATP:CDP phosphotransferase | ATP + CDP ⇌ ADP + CTP | cytosol | 2.7.4.6 | NC_011144_1_2038278_2037862 | -
ATP:IDP phosphotransferase | ATP + IDP ⇌ ADP + ITP | cytosol | 2.7.4.6 | NC_011144_1_2038278_2037862 | -
IMP:NAD+ oxidoreductase | H2O + NAD + IMP ⇌ H+ + NADH + XMP | cytosol | 1.1.1.205, 1.2.1.14 | NC_011144_1_1603178_1604617 | -
Xanthosine-5'-phosphate:ammonia ligase (AMP-forming) | NH3 + ATP + XMP → 3 H+ + AMP + PPi + GMP | cytosol | 6.3.5.2, 6.3.4.1 | NC_011144_1_1605928_1607487 | -
ATP:GMP phosphotransferase | H+ + ATP + GMP ⇌ ADP + GDP | cytosol | 2.7.4.8 | NC_011144_1_1764538_1765170 | -
Xanthosine-5'-phosphate:L-glutamine amido-ligase (AMP-forming) | H2O + ATP + L-Glutamine + XMP → 3 H+ + L-Glutamate + AMP + PPi + GMP | cytosol | 6.3.5.2, 6.3.4.1 | NC_011144_1_1605928_1607487 | -
ATP:dADP phosphotransferase | ATP + dADP ⇌ ADP + dATP | cytosol | 2.7.4.6 | NC_011144_1_2038278_2037862 | -
ATP:(d)GMP phosphotransferase | H+ + ATP + dGMP ⇌ ADP + dGDP | cytosol | 2.7.4.8 | NC_011144_1_1764538_1765170 | -
ATP:dGDP phosphotransferase | ATP + dGDP ⇌ ADP + dGTP | cytosol | 2.7.4.6 | NC_011144_1_2038278_2037862 | -
ATP:dTDP phosphotransferase | ATP + dTDP ⇌ ADP + TTP | cytosol | 2.7.4.6 | NC_011144_1_2038278_2037862 | -
ATP:dCDP phosphotransferase | ATP + dCDP ⇌ ADP + dCTP | cytosol | 2.7.4.6 | NC_011144_1_2038278_2037862 | -
ATP:dUDP phosphotransferase | ATP + dUDP ⇌ ADP + dUTP | cytosol | 2.7.4.6 | NC_011144_1_2038278_2037862 | -
ATP:dIDP phosphotransferase | ATP + dIDP ⇌ ADP + dITP | cytosol | 2.7.4.6 | NC_011144_1_2038278_2037862 | -
6-thioinosine 5'-monophosphate:NAD+ oxidoreductase | H2O + NAD + 6-Thioinosine 5'-monophosphate ⇌ H+ + NADH + 6-Thioxanthine 5'-monophosphate | cytosol | 1.1.1.205, 1.2.1.14 | NC_011144_1_1603178_1604617 | -
6-thioxanthine 5'-monophosphate:L-glutamine amido-ligase (AMP-forming) | H2O + ATP + L-Glutamine + 6-Thioxanthine 5'-monophosphate → 3 H+ + L-Glutamate + AMP + PPi + 6-Thioguanosine monophosphate | cytosol | 6.3.5.2, 6.3.4.1 | NC_011144_1_1605928_1607487 | -

Subsystem: guanosine ribonucleotides de novo biosynthesis